# Biosynthesis of nucleotide sugars - Thalassomonas actiniarum
KEGG pathway tact01250
Organism: Thalassomonas actiniarum (Prokaryotes > Bacteria > other Gammaproteobacteria > Thalassomonas)
The steps and any description are KEGG's general ones. This genome's genes are matched to them by orthology.
Class: Pathway map

## UDP-MurNAc biosynthesis, Fru-6P => UDP-MurNAc (module M00995, complete in this genome)
1. D-Fructose 6-phosphate => D-Glucosamine 6-phosphate. L-Glutamine + D-Fructose 6-phosphate <=> L-Glutamate + D-Glucosamine 6-phosphate (R00768, EC 2.6.1.16). Catalysed by glutamine---fructose-6-phosphate transaminase (isomerizing): SG35_018950, glmS (SG35_028260).
2. D-Glucosamine 6-phosphate => alpha-D-Glucosamine 1-phosphate. alpha-D-Glucosamine 1-phosphate <=> D-Glucosamine 6-phosphate (R02060, EC 5.4.2.10). Catalysed by phosphoglucosamine mutase: glmM (SG35_011685).
3. alpha-D-Glucosamine 1-phosphate => N-Acetyl-alpha-D-glucosamine 1-phosphate. Acetyl-CoA + alpha-D-Glucosamine 1-phosphate <=> CoA + N-Acetyl-alpha-D-glucosamine 1-phosphate (R05332, EC 2.3.1.157). Catalysed by bifunctional UDP-N-acetylglucosamine pyrophosphorylase / glucosamine-1-phosphate N-acetyltransferase: glmU (SG35_028390).
4. N-Acetyl-alpha-D-glucosamine 1-phosphate => UDP-N-acetyl-alpha-D-glucosamine. UTP + N-Acetyl-alpha-D-glucosamine 1-phosphate <=> Diphosphate + UDP-N-acetyl-alpha-D-glucosamine (R00416, EC 2.7.7.23). Catalysed by bifunctional UDP-N-acetylglucosamine pyrophosphorylase / glucosamine-1-phosphate N-acetyltransferase: glmU.
5. UDP-N-acetyl-alpha-D-glucosamine => UDP-N-acetyl-3-(1-carboxyvinyl)-D-glucosamine. Phosphoenolpyruvate + UDP-N-acetyl-alpha-D-glucosamine <=> UDP-N-acetyl-3-(1-carboxyvinyl)-D-glucosamine + Orthophosphate (R00660, EC 2.5.1.7). Catalysed by UDP-N-acetylglucosamine 1-carboxyvinyltransferase: murA (SG35_022865).
6. UDP-N-acetyl-3-(1-carboxyvinyl)-D-glucosamine => UDP-N-acetylmuramate. UDP-N-acetylmuramate + NAD+ <=> UDP-N-acetyl-3-(1-carboxyvinyl)-D-glucosamine + NADH + H+ (R03191, EC 1.3.1.98). Catalysed by UDP-N-acetylmuramate dehydrogenase: murB (SG35_026700). Alternatively: UDP-N-acetylmuramate + NADP+ <=> UDP-N-acetyl-3-(1-carboxyvinyl)-D-glucosamine + NADPH + H+ (R03192, EC 1.3.1.98). Catalysed by UDP-N-acetylmuramate dehydrogenase: murB.

## CMP-KDO biosynthesis, ribulose-5P => CMP-KDO (module M00063, complete in this genome)
1. D-Ribulose 5-phosphate => D-Arabinose 5-phosphate. D-Arabinose 5-phosphate <=> D-Ribulose 5-phosphate (R01530, EC 5.3.1.13). Catalysed by arabinose-5-phosphate isomerase: SG35_022905.
2. D-Arabinose 5-phosphate => 3-Deoxy-D-manno-octulosonate 8-phosphate. 3-Deoxy-D-manno-octulosonate 8-phosphate + Orthophosphate <=> Phosphoenolpyruvate + D-Arabinose 5-phosphate + H2O (R03254, EC 2.5.1.55). Catalysed by 2-dehydro-3-deoxyphosphooctonate aldolase (KDO 8-P synthase): kdsA (SG35_020745).
3. 3-Deoxy-D-manno-octulosonate 8-phosphate => 3-Deoxy-D-manno-octulosonate. 3-Deoxy-D-manno-octulosonate 8-phosphate + H2O <=> 3-Deoxy-D-manno-octulosonate + Orthophosphate (R03350, EC 3.1.3.45). Catalysed by 3-deoxy-D-manno-octulosonate 8-phosphate phosphatase (KDO 8-P phosphatase): kdsC (SG35_022910).
4. 3-Deoxy-D-manno-octulosonate => CMP-3-deoxy-D-manno-octulosonate. CTP + 3-Deoxy-D-manno-octulosonate <=> Diphosphate + CMP-3-deoxy-D-manno-octulosonate (R03351, EC 2.7.7.38). Catalysed by 3-deoxy-manno-octulosonate cytidylyltransferase (CMP-KDO synthetase): kdsB (SG35_008440).

## UDP-MurNAc biosynthesis, anhMurNAc => UDP-MurNAc (module M00996, complete in this genome)
1. 1,6-Anhydro-N-acetyl-beta-muramate => N-Acetylmuramic acid 6-phosphate. ATP + 1,6-Anhydro-N-acetyl-beta-muramate + H2O <=> ADP + N-Acetylmuramic acid 6-phosphate (R12755, EC 2.7.1.170). Catalysed by anhydro-N-acetylmuramic acid kinase: SG35_002975.
2. N-Acetylmuramic acid 6-phosphate => N-Acetylmuramate. N-Acetylmuramic acid 6-phosphate + H2O <=> N-Acetylmuramate + Orthophosphate (R11785, EC 3.1.3.105). Catalysed by N-acetyl-D-muramate 6-phosphate phosphatase: SG35_015890.
3. N-Acetylmuramate => N-Acetylmuramic acid alpha-1-phosphate. N-Acetylmuramate + ATP <=> N-Acetylmuramic acid alpha-1-phosphate + ADP (R11024, EC 2.7.1.221). Catalysed by N-acetylmuramate 1-kinase: SG35_002530.
4. N-Acetylmuramic acid alpha-1-phosphate => UDP-N-acetylmuramate. N-Acetylmuramic acid alpha-1-phosphate + UTP <=> UDP-N-acetylmuramate + Diphosphate (R11025, EC 2.7.7.99). Catalysed by N-acetyl-alpha-D-muramate 1-phosphate uridylyltransferase: SG35_002535.

## UDP-Glc biosynthesis, Glc => UDP-Glc (module M00549, complete in this genome)
1. alpha-D-Glucose => alpha-D-Glucose 6-phosphate. ATP + alpha-D-Glucose <=> ADP + alpha-D-Glucose 6-phosphate (R01786, EC 2.7.1.2). Catalysed by glucokinase: SG35_016100.
2. alpha-D-Glucose 6-phosphate => D-Glucose 1-phosphate. D-Glucose 1-phosphate <=> alpha-D-Glucose 6-phosphate (R00959, EC 5.4.2.2). Catalysed by phosphoglucomutase: SG35_010145.
3. D-Glucose 1-phosphate => UDP-glucose. UTP + D-Glucose 1-phosphate <=> Diphosphate + UDP-glucose (R00289, EC 2.7.7.9). Catalysed by UTP--glucose-1-phosphate uridylyltransferase: galU (SG35_007920).

## GDP-Man biosynthesis, Fru-6P => GDP-Man (module M01000, complete in this genome)
1. D-Fructose 6-phosphate <=> D-Mannose 6-phosphate. D-Mannose 6-phosphate <=> D-Fructose 6-phosphate (R00772, EC 5.3.1.8). Catalysed by mannose-1-phosphate guanylyltransferase / mannose-6-phosphate isomerase: SG35_001935.
2. D-Mannose 6-phosphate <=> D-Mannose 1-phosphate (R01818, EC 5.4.2.8). Catalysed by phosphomannomutase: SG35_001940, SG35_023925.
3. D-Mannose 1-phosphate => GDP-mannose. GTP + D-Mannose 1-phosphate <=> Diphosphate + GDP-mannose (R00885, EC 2.7.7.13). Catalysed by mannose-1-phosphate guanylyltransferase / mannose-6-phosphate isomerase: SG35_001935.

## UDP-GlcA/GalA biosynthesis, UDP-Glc => UDP-GlcA => UDP-GalA (module M00999, complete in this genome)
1. UDP-glucose => UDP-glucuronate. UDP-glucose + H2O + 2 NAD+ <=> UDP-glucuronate + 2 NADH + 2 H+ (R00286, EC 1.1.1.22). Catalysed by UDPglucose 6-dehydrogenase: SG35_007915.
2. UDP-glucuronate <=> UDP-D-galacturonate (R01385, EC 5.1.3.6). Catalysed by UDP-glucuronate 4-epimerase: SG35_002060.

## ADP-LDmanHep biosynthesis, sedoheptulose-7P => ADP-LDmanHep (module M00064, partly present)
1. Sedoheptulose 7-phosphate <=> D-glycero-beta-D-manno-Heptose 7-phosphate (R05645, EC 5.3.1.28). Catalysed by D-sedoheptulose 7-phosphate isomerase: SG35_010180.
2. D-glycero-beta-D-manno-Heptose 7-phosphate => D-glycero-beta-D-manno-Heptose 1,7-bisphosphate. ATP + D-glycero-beta-D-manno-Heptose 7-phosphate <=> ADP + D-glycero-beta-D-manno-Heptose 1,7-bisphosphate (R05646, EC 2.7.1.167). Catalysed by D-beta-D-heptose 7-phosphate kinase / D-beta-D-heptose 1-phosphate adenosyltransferase: hldE (SG35_006205).
3. D-glycero-beta-D-manno-Heptose 1,7-bisphosphate => D-glycero-beta-D-manno-Heptose 1-phosphate. D-glycero-beta-D-manno-Heptose 1,7-bisphosphate + H2O <=> D-glycero-beta-D-manno-Heptose 1-phosphate + Orthophosphate (R05647, EC 3.1.3.82). Catalysed by D-glycero-D-manno-heptose 1,7-bisphosphate phosphatase: gmhB (SG35_017525).
4. D-glycero-beta-D-manno-Heptose 1-phosphate => ADP-D-glycero-beta-D-manno-heptose. ATP + D-glycero-beta-D-manno-Heptose 1-phosphate <=> Diphosphate + ADP-D-glycero-beta-D-manno-heptose (R05644, EC 2.7.7.70). Catalysed by D-beta-D-heptose 7-phosphate kinase / D-beta-D-heptose 1-phosphate adenosyltransferase: hldE.
5. ADP-D-glycero-beta-D-manno-heptose => ADP-L-glycero-beta-D-manno-heptose. Reaction R05176. No gene is listed for this step.

## dTDP-L-Rha biosynthesis, Glc-1P => dTDP-L-Rha (module M00793, partly present)
1. D-Glucose 1-phosphate => dTDP-glucose. dTTP + D-Glucose 1-phosphate <=> Diphosphate + dTDP-glucose (R02328, EC 2.7.7.24). Catalysed by glucose-1-phosphate thymidylyltransferase: rfbA (SG35_000875).
2. dTDP-glucose => dTDP-4-oxo-6-deoxy-D-glucose. dTDP-glucose <=> dTDP-4-oxo-6-deoxy-D-glucose + H2O (R06513, EC 4.2.1.46). Catalysed by dTDP-glucose 4,6-dehydratase: rfbB (SG35_000880).
3. dTDP-4-oxo-6-deoxy-D-glucose => dTDP-4-dehydro-beta-L-rhamnose. Reaction R06514. No gene is listed for this step.
4. dTDP-4-dehydro-beta-L-rhamnose => dTDP-L-rhamnose. Reaction R02777. No gene is listed for this step.

## GDP-DDmanHep biosynthesis, sedoheptulose-7P => GDP-DDmanHep (module M01028, partly present)
1. Sedoheptulose 7-phosphate <=> D-glycero-alpha-D-manno-Heptose 7-phosphate (R09769, EC 5.3.1.28). Catalysed by D-sedoheptulose 7-phosphate isomerase: SG35_010180.
2. D-glycero-alpha-D-manno-Heptose 7-phosphate => D-glycero-alpha-D-manno-Heptose 1,7-bisphosphate. Reaction R09770. No gene is listed for this step.
3. D-glycero-alpha-D-manno-Heptose 1,7-bisphosphate => D-glycero-alpha-D-manno-Heptose 1-phosphate. D-glycero-alpha-D-manno-Heptose 1,7-bisphosphate + H2O <=> D-glycero-alpha-D-manno-Heptose 1-phosphate + Orthophosphate (R09771, EC 3.1.3.83). Catalysed by D-glycero-D-manno-heptose 1,7-bisphosphate phosphatase: gmhB.
4. D-glycero-alpha-D-manno-Heptose 1-phosphate => GDP-D-glycero-alpha-D-manno-heptose. Reaction R09772. No gene is listed for this step.

## UDP-GalNAcA biosynthesis, UDP-GlcNAc => UDP-GalNAcA (module M01036, partly present)
1. UDP-N-acetyl-alpha-D-glucosamine => UDP-N-acetyl-2-amino-2-deoxy-D-glucuronate. UDP-N-acetyl-alpha-D-glucosamine + 2 NAD+ + H2O <=> UDP-N-acetyl-2-amino-2-deoxy-D-glucuronate + 2 NADH + 2 H+ (R00421, EC 1.1.1.136). Catalysed by UDP-N-acetyl-D-glucosamine/UDP-N-acetyl-D-galactosamine dehydrogenase: tviB (SG35_002065).
2. UDP-N-acetyl-2-amino-2-deoxy-D-glucuronate <=> UDP-N-acetyl-D-galactosaminuronic acid. Reaction R08706. No gene is listed for this step.
3. From the substrate of step 1: UDP-N-acetyl-alpha-D-glucosamine <=> UDP-N-acetyl-D-galactosamine. Reaction R00418. No gene is listed for this step.
4. UDP-N-acetyl-D-galactosamine => UDP-N-acetyl-D-galactosaminuronic acid. UDP-N-acetyl-D-galactosamine + 2 NAD+ + H2O <=> UDP-N-acetyl-D-galactosaminuronic acid + 2 NADH + 2 H+ (R06894, EC 1.1.1.-). Catalysed by UDP-N-acetyl-D-glucosamine/UDP-N-acetyl-D-galactosamine dehydrogenase: tviB.

## Further reactions
- UDP-glucose <=> UDP-alpha-D-galactose (R00291, EC 5.1.3.2). Catalysed by UDP-glucose 4-epimerase: galE (SG35_007955).
- alpha-D-Glucose 6-phosphate <=> D-Fructose 6-phosphate (R13199, EC 5.3.1.9). Catalysed by glucose-6-phosphate isomerase: pgi (SG35_007925), pgi (SG35_018970), pgi (SG35_023980), pgi (SG35_025575), pgi (SG35_026070).
- N-Acetyl-D-glucosamine => N-Acetyl-alpha-D-glucosamine 1-phosphate. N-Acetyl-D-glucosamine + ATP <=> N-Acetyl-alpha-D-glucosamine 1-phosphate + ADP (R08968, EC 2.7.1.162, 2.7.1.-). Catalysed by N-acetylmuramate 1-kinase: SG35_002530.
- D-Fructose => D-Fructose 6-phosphate. ATP + D-Fructose <=> ADP + D-Fructose 6-phosphate (R00760, EC 2.7.1.4). Catalysed by fructokinase: SG35_025550.

## Modules complete in this genome
- CMP-KDO biosynthesis, ribulose-5P => CMP-KDO (M00063)
- UDP-Glc biosynthesis, Glc => UDP-Glc (M00549)
- UDP-GlcNAc biosynthesis, prokaryotes, Fru-6P => UDP-GlcNAc (M00909)
- UDP-MurNAc biosynthesis, Fru-6P => UDP-MurNAc (M00995)
- UDP-GlcA/GalA biosynthesis, UDP-Glc => UDP-GlcA => UDP-GalA (M00999)
- UDP-MurNAc biosynthesis, anhMurNAc => UDP-MurNAc (M00996)
- GDP-Man biosynthesis, Fru-6P => GDP-Man (M01000)
